Pathway: Viral life cycle - HIV-1 - Salmonella enterica subsp. enterica serovar Bareilly
KEGG pathway seeb03250
Organism: Salmonella enterica subsp. enterica serovar Bareilly (Prokaryotes > Bacteria > Enterobacteria > Salmonella)
The steps and any description are KEGG's general ones. This genome's genes are matched to them by orthology.
Class: Genetic Information Processing > Information processing in viruses

## Genes
* SEEB0189_002500: peptidyl-prolyl cis-trans isomerase [K03767; EC 5.2.1.8]
